A KEGG organism pathway
Organism: Anolis sagrei ordinatus (Brown anole) (Eukaryotes > Animals > Reptiles > Squamata)
Derived from the reference map by orthology, which does not show that the pathway is active here.

## Reaction sequence 1
(1) UDP-N-acetyl-alpha-D-glucosamine => N-Acetyl-D-mannosamine. UDP-N-acetyl-alpha-D-glucosamine + H2O <=> N-Acetyl-D-mannosamine + UDP (R00414, EC 3.2.1.183). Catalysed by bifunctional UDP-N-acetylglucosamine 2-epimerase / N-acetylmannosamine kinase: GNE (132768111).
(2) N-Acetyl-D-mannosamine => N-Acetyl-D-mannosamine 6-phosphate. ATP + N-Acetyl-D-mannosamine <=> ADP + N-Acetyl-D-mannosamine 6-phosphate (R02705, EC 2.7.1.60). Catalysed by bifunctional UDP-N-acetylglucosamine 2-epimerase / N-acetylmannosamine kinase: GNE.
(3) N-Acetyl-D-mannosamine 6-phosphate => N-Acetylneuraminate 9-phosphate. N-Acetylneuraminate 9-phosphate + Orthophosphate <=> N-Acetyl-D-mannosamine 6-phosphate + Phosphoenolpyruvate + H2O (R04435, EC 2.5.1.56, 2.5.1.57). Catalysed by sialic acid synthase: NANS (132768113).
(4) N-Acetylneuraminate 9-phosphate => N-Acetylneuraminate. N-Acetylneuraminate 9-phosphate + H2O <=> N-Acetylneuraminate + Orthophosphate (R01805, EC 3.1.3.29). Catalysed by N-acylneuraminate-9-phosphatase: NANP (132761264).
(5) N-Acetylneuraminate <=> CMP-N-acetylneuraminate. CTP + N-Acetylneuraminate <=> Diphosphate + CMP-N-acetylneuraminate (R01117, EC 2.7.7.43). Catalysed by N-acylneuraminate/3-deoxy-D-glycero-D-galacto-nononate cytidylyltransferase: CMAS (132775710).
(6) CMP-N-acetylneuraminate <=> CMP-N-glycoloylneuraminate. CMP-N-acetylneuraminate + 2 Ferrocytochrome b5 + Oxygen + 2 H+ <=> CMP-N-glycoloylneuraminate + 2 Ferricytochrome b5 + H2O (R01115, EC 1.14.18.2). Catalysed by CMP-N-acetylneuraminate monooxygenase: 132773477.

## Reaction sequence 2
(1) D-Fructose 6-phosphate => D-Glucosamine 6-phosphate. L-Glutamine + D-Fructose 6-phosphate <=> L-Glutamate + D-Glucosamine 6-phosphate (R00768, EC 2.6.1.16). Catalysed by glutamine---fructose-6-phosphate transaminase (isomerizing): GFPT2 (132768925), GFPT1 (132782648).
(2) D-Glucosamine 6-phosphate => N-Acetyl-D-glucosamine 6-phosphate. Acetyl-CoA + D-Glucosamine 6-phosphate <=> CoA + N-Acetyl-D-glucosamine 6-phosphate (R02058, EC 2.3.1.4). Catalysed by glucosamine-phosphate N-acetyltransferase: GNPNAT1 (132760883).
(3) N-Acetyl-D-glucosamine 6-phosphate <=> N-Acetyl-alpha-D-glucosamine 1-phosphate (R08193, EC 5.4.2.3). Catalysed by phosphoacetylglucosamine mutase: PGM3 (132760765).
(4) N-Acetyl-alpha-D-glucosamine 1-phosphate => UDP-N-acetyl-alpha-D-glucosamine. UTP + N-Acetyl-alpha-D-glucosamine 1-phosphate <=> Diphosphate + UDP-N-acetyl-alpha-D-glucosamine (R00416, EC 2.7.7.23). Catalysed by UDP-N-acetylglucosamine/UDP-N-acetylgalactosamine diphosphorylase: UAP1L1 (132763600), UAP1 (132774340).

## Reaction sequence 3
(1) alpha-D-Glucose => alpha-D-Glucose 6-phosphate. ATP + alpha-D-Glucose <=> ADP + alpha-D-Glucose 6-phosphate (R01786, EC 2.7.1.1, 2.7.1.2). Catalysed by hexokinase: HK3 (132769040), HK1 (132771182), 132771183, 132782339; glucokinase: GCK (132782762).
(2) alpha-D-Glucose 6-phosphate => D-Glucose 1-phosphate. D-Glucose 1-phosphate <=> alpha-D-Glucose 6-phosphate (R00959, EC 5.4.2.2). Catalysed by phosphoglucomutase / phosphopentomutase: PGM2 (132776326).
(3) D-Glucose 1-phosphate => UDP-glucose. UTP + D-Glucose 1-phosphate <=> Diphosphate + UDP-glucose (R00289, EC 2.7.7.9). Catalysed by UTP--glucose-1-phosphate uridylyltransferase: UGP2 (132780756).

## Reaction sequence 4
(1) D-Mannose => D-Mannose 6-phosphate. ATP + D-Mannose <=> ADP + D-Mannose 6-phosphate (R01326, EC 2.7.1.1). Catalysed by hexokinase: HK3, HK1, 132771183, 132782339.
(2) D-Mannose 6-phosphate <=> D-Mannose 1-phosphate (R01818, EC 5.4.2.8). Catalysed by phosphomannomutase: PMM1 (132775989), PMM2 (132781980).
(3) D-Mannose 1-phosphate => GDP-mannose. GTP + D-Mannose 1-phosphate <=> Diphosphate + GDP-mannose (R00885, EC 2.7.7.13). Catalysed by mannose-1-phosphate guanylyltransferase: GMPPB (132769095), GMPPA (132773598).

## Reaction sequence 5
(1) alpha-D-Galactose => alpha-D-Galactose 1-phosphate. ATP + alpha-D-Galactose <=> ADP + alpha-D-Galactose 1-phosphate (R01092, EC 2.7.1.6). Catalysed by galactokinase: GALK1 (132768610).
(2) alpha-D-Galactose 1-phosphate => UDP-alpha-D-galactose. UDP-glucose + alpha-D-Galactose 1-phosphate <=> D-Glucose 1-phosphate + UDP-alpha-D-galactose (R00955, EC 2.7.7.12). Catalysed by UDPglucose--hexose-1-phosphate uridylyltransferase: GALT (132766814).

## Reaction sequence 6
(1) GDP-mannose => GDP-4-dehydro-6-deoxy-D-mannose. GDP-mannose <=> GDP-4-dehydro-6-deoxy-D-mannose + H2O (R00888, EC 4.2.1.47). Catalysed by GDPmannose 4,6-dehydratase: GMDS (132774546).
(2) GDP-4-dehydro-6-deoxy-D-mannose => GDP-L-fucose. GDP-L-fucose + NADP+ <=> GDP-4-dehydro-6-deoxy-D-mannose + NADPH + H+ (R05692, EC 1.1.1.271). Catalysed by GDP-L-fucose synthase: GFUS (132775153).

## Reaction sequence 7
(1) L-Fucose => L-Fucose 1-phosphate. ATP + L-Fucose <=> ADP + L-Fucose 1-phosphate (R03161, EC 2.7.1.52). Catalysed by fucokinase: FCSK (132782965).
(2) L-Fucose 1-phosphate => GDP-L-fucose. GTP + L-Fucose 1-phosphate <=> Diphosphate + GDP-L-fucose (R01951, EC 2.7.7.30). Catalysed by fucose-1-phosphate guanylyltransferase: 132774046.

## Reaction sequence 8 (genes listed for only part of it)
(1) UDP-glucose => UDP-glucuronate. UDP-glucose + H2O + 2 NAD+ <=> UDP-glucuronate + 2 NADH + 2 H+ (R00286, EC 1.1.1.22). Catalysed by UDPglucose 6-dehydrogenase: UGDH (132776598).
(2) UDP-glucuronate => UDP-D-xylose. UDP-glucuronate <=> UDP-D-xylose + CO2 (R01384, EC 4.1.1.35). Catalysed by UDP-glucuronate decarboxylase: UXS1 (132771551).
(3) UDP-D-xylose <=> UDP-L-arabinose. Reaction R01473. No gene is listed for this step.

## Further reactions
- dTDP-glucose => dTDP-4-oxo-6-deoxy-D-glucose. dTDP-glucose <=> dTDP-4-oxo-6-deoxy-D-glucose + H2O (R06513, EC 4.2.1.46). Catalysed by dTDP-glucose 4,6-dehydratase: TGDS (132771452).
- D-Fructose 6-phosphate <=> D-Mannose 6-phosphate. D-Mannose 6-phosphate <=> D-Fructose 6-phosphate (R00772, EC 5.3.1.8). Catalysed by mannose-6-phosphate isomerase: MPI (132762495).
- N-Acetyl-alpha-D-galactosamine 1-phosphate => UDP-N-acetyl-D-galactosamine. UTP + N-Acetyl-alpha-D-galactosamine 1-phosphate <=> Diphosphate + UDP-N-acetyl-D-galactosamine (R10183, EC 2.7.7.83). Catalysed by UDP-N-acetylglucosamine/UDP-N-acetylgalactosamine diphosphorylase: UAP1L1, UAP1.
- D-Mannose 6-phosphate => 3-Deoxy-D-glycero-D-galacto-non-2-ulopyranosonate 9-phosphate. Phosphoenolpyruvate + D-Mannose 6-phosphate + H2O <=> 3-Deoxy-D-glycero-D-galacto-non-2-ulopyranosonate 9-phosphate + Orthophosphate (R11439, EC 2.5.1.132). Catalysed by sialic acid synthase: NANS.
- 3-Deoxy-D-glycero-D-galacto-non-2-ulopyranosonate => CMP-3-deoxy-D-glycero-D-galacto-non-2-ulopyranosonate. CTP + 3-Deoxy-D-glycero-D-galacto-non-2-ulopyranosonate <=> Diphosphate + CMP-3-deoxy-D-glycero-D-galacto-non-2-ulopyranosonate (R11441, EC 2.7.7.92). Catalysed by N-acylneuraminate/3-deoxy-D-glycero-D-galacto-nononate cytidylyltransferase: CMAS.
- myo-Inositol => D-Glucuronate. myo-Inositol + Oxygen <=> D-Glucuronate + H2O (R01184, EC 1.13.99.1). Catalysed by inositol oxygenase: MIOX (132777314).
- N-Acetyl-D-glucosamine => N-Acetyl-D-glucosamine 6-phosphate. ATP + N-Acetyl-D-glucosamine <=> ADP + N-Acetyl-D-glucosamine 6-phosphate (R01201, EC 2.7.1.59). Catalysed by N-acetylglucosamine kinase: NAGK (132777157).
- UDP-glucose <=> UDP-alpha-D-galactose (R00291, EC 5.1.3.2). Catalysed by UDP-glucose 4-epimerase: GALE (132780536).
- alpha-D-Glucose 6-phosphate <=> D-Fructose 6-phosphate (R13199, EC 5.3.1.9). Catalysed by glucose-6-phosphate isomerase: GPI (132782959).
- D-Fructose => D-Fructose 6-phosphate. ATP + D-Fructose <=> ADP + D-Fructose 6-phosphate (R00760, EC 2.7.1.1). Catalysed by hexokinase: HK3, HK1, 132771183, 132782339.
- D-Glucosamine => D-Glucosamine 6-phosphate. ATP + D-Glucosamine <=> ADP + D-Glucosamine 6-phosphate (R01961, EC 2.7.1.1). Catalysed by hexokinase: HK3, HK1, 132771183, 132782339.
- N-Acetyl-D-galactosamine => N-Acetyl-alpha-D-galactosamine 1-phosphate. N-Acetyl-D-galactosamine + ATP <=> N-Acetyl-alpha-D-galactosamine 1-phosphate + ADP (R08967, EC 2.7.1.157). Catalysed by N-acetylgalactosamine kinase: GALK2 (132762383).

The pathway described above: Biosynthesis of nucleotide sugars - Anolis sagrei ordinatus (Brown anole)
KEGG pathway asao01250
Class: Pathway map

## Modules complete in this genome
- UDP-Glc biosynthesis, Glc => UDP-Glc (M00549)
- UDP-Gal biosynthesis, Gal => UDP-Gal (M00554)
- UDP-GlcNAc biosynthesis, eukaryotes, Fru-6P => UDP-GlcNAc (M00892)
- CMP-Neu5Ac/Neu5Gc biosynthesis, animals, UDP-GlcNAc => CMP-Neu5Ac => CMP-Neu5Gc (M00955)
- GDP-L-Fuc biosynthesis, GDP-Man => GDP-L-Fuc (M01016)
- UDP-GlcNAc biosynthesis, GlcNAc => UDP-GlcNAc (M01003)
- GDP-Man biosynthesis, Man => GDP-Man (M01015)
- GDP-L-Fuc biosynthesis, L-Fuc => GDP-L-Fuc (M01001)
- GDP-Man biosynthesis, Fru-6P => GDP-Man (M01000)
